L-selenocysteine biosynthesis I (bacteria) in Clostridiales bacterium
Subsystem of Generated by homology with MetaCyc database (JunGeng/Microbiota-D3), a genome-scale metabolic model of Clostridiales bacterium. It holds 3 reactions and 4 genes.

1. selenide, water dikinase;selenophosphate synthetase, EC 2.7.9.3
   ATP + selenide + H2O → AMP + phosphate + selenophosphate  (system)
   Genes: WP_050927245.1 or WP_085952067.1

2. selenocysteine synthase, EC 2.9.1.1
   L-seryl-SEC-tRNAs + selenophosphate → Charged-SEC-tRNAs + phosphate  (system)
   Genes: WP_083795158.1

3. seryl-tRNAsec synthetase;L-serine:tRNASec ligase (AMP-forming), EC 6.1.1.11
   ATP + L-serine + ALA-tRNAs → AMP + L-seryl-SEC-tRNAs + diphosphate  (system)
   Genes: WP_008716396.1

Genes: WP_050927245.1, WP_085952067.1, WP_008716396.1, WP_083795158.1